One subsystem of EMBL GEMs Kurthia massiliensis JC30T, a genome-scale metabolic model of Kurthia massiliensis JC30T: 11 reactions and 16 genes.
The model file names no subsystems; reactions are grouped by the subsystem or pathway that their identifiers have in BiGG, VMH, KEGG or MetaCyc, so a group may be only a fragment of its pathway.

1. Oxoglutarate dehydrogenase (dihydrolipoamide S-succinyltransferase), EC 2.3.1.61
   CoA + S Succinyldihydrolipoamide => Succinyl-CoA + Dihydrolipoamide  (cytosol)
   Genes: WP_010285935.1

2. Succinyl-CoA synthetase (ADP-forming), EC 6.2.1.5
   ATP + CoA + Succinate <=> ADP + Phosphate + Succinyl-CoA  (cytosol)
   Genes: WP_010286442.1 and WP_010286444.1

3. Fumarase, EC 4.2.1.2
   Fumarate + H2O <=> L-Malate  (cytosol)
   Genes: WP_010290728.1 or WP_010290860.1

4. Malate dehydrogenase, EC 1.1.1.37
   L-Malate + NAD+ <=> H+ + NADH + Oxaloacetate  (cytosol)
   Genes: WP_010288273.1

5. Citrate synthase, EC 2.3.3.3
   Acetyl-CoA + H2O + Oxaloacetate => Citrate + CoA + H+  (cytosol)
   Genes: WP_010288275.1

6. Aconitase, EC 4.2.1.3
   Citrate <=> Isocitrate  (cytosol)
   Genes: WP_010287599.1

7. Isocitrate dehydrogenase (NADP), EC 1.1.1.42
   Isocitrate + NADP+ <=> 2-Oxoglutarate + CO2 + NADPH  (cytosol)
   Genes: WP_010288274.1

8. 2-Oxogluterate dehydrogenase, EC 2.3.1.61
   2-Oxoglutarate + CoA + NAD+ => CO2 + NADH + Succinyl-CoA  (cytosol)
   Genes: WP_010285935.1 and WP_010285937.1 and WP_010286629.1

9. 2 oxoglutarate decarboxylase, EC 4.1.1.71
   2-Oxoglutarate + H+ => CO2 + Succinic semialdehyde  (cytosol)
   Genes: WP_010288407.1

10. Malate dehydrogenase (ubiquinone 8 as acceptor)
   L-Malate + Ubiquinone-8 => Oxaloacetate + Ubiquinol-8  (cytosol)
   Genes: WP_084761593.1

11. Succinate dehydrogenase, EC 1.3.5.1
   FADH2 + Fumarate => FAD + Succinate  (cytosol)
   Genes: WP_010288195.1 and WP_010288196.1 and WP_010288198.1

Subsystem: Citric Acid Cycle